fwgem Ectocarpus sp6 SP: pyrimidine deoxyribonucleotides de novo biosynthesis II
Organism: Ectocarpus
4 reactions and 43 genes.

reaction | equation | compartment | EC | gene rule | PMID
DUTP-PYROP-RXN: nucleoside-triphosphate diphosphatase | dUTP + H2O → H+ + dUMP + diphosphate | cytosol | - | (Ecto_sp6_S_contig102_838_1) or (Ecto_sp6_S_contig24_7489_1) or (Ecto_sp6_S_contig112_1554_1) or (Ecto_sp6_S_contig93_18443_1) or (Ecto_sp6_S_contig45_12499_1) or (Ecto_sp6_S_contig63_15186_1) or (Ecto_sp6_S_contig104_939_1) or (Ecto_sp6_S_contig45_12497_1) or (Ecto_sp6_S_contig51_13547_1) or (Ecto_sp6_S_contig10_455_1) or (Ecto_sp6_S_contig8_17022_1) or (Ecto_sp6_S_contig36_10563_1) or (Ecto_sp6_S_contig19_5520_1 and Ecto_sp6_S_contig93_18443_1) or (Ecto_sp6_S_contig33_9922_1) or (Ecto_sp6_S_contig5_13219_1) or (Ecto_sp6_S_contig147_3875_1) or (Ecto_sp6_S_contig45_12498_1) | -
THYMIDYLATESYN-RXN: 5,10-Methylenetetrahydrofolate:dUMP C-methyltransferase | a 5,10-methylenetetrahydrofolate + dUMP → dTMP + a 7,8-dihydrofolate | cytosol | - | (Ecto_sp6_S_contig11_1430_1) or (Ecto_sp6_S_contig38_10932_1) or (Ecto_sp6_S_contig12_2193_1) or (Ecto_sp6_S_contig66_15474_1) or (Ecto_sp6_S_contig4_11390_1) | -
DTMPKI-RXN: ATP:dTMP phosphotransferase | ATP + dTMP → ADP + dTDP | cytosol | - | (Ecto_sp6_S_contig19_5594_1) or (Ecto_sp6_S_contig46_12645_1) | -
DTDPKIN-RXN: nucleoside diphosphate kinase | ATP + dTDP → dTTP + ADP | cytosol | - | (Ecto_sp6_S_contig41_11929_1) or (Ecto_sp6_S_contig38_10980_1) or (Ecto_sp6_S_contig13_2698_1) or (Ecto_sp6_S_contig7_16010_1) or (Ecto_sp6_S_contig28_8435_1) or (Ecto_sp6_S_contig18_5243_1) or (Ecto_sp6_S_contig110_1490_1) or (Ecto_sp6_S_contig16_4586_1) or (Ecto_sp6_S_contig40_11766_1) or (Ecto_sp6_S_contig7_15932_1) or (Ecto_sp6_S_contig13_2728_1) or (Ecto_sp6_S_contig28_8349_1) or (Ecto_sp6_S_contig21_6665_1) or (Ecto_sp6_S_contig133_3026_1) or (Ecto_sp6_S_contig129_2593_1) or (Ecto_sp6_S_contig1_346_1) or (Ecto_sp6_S_contig399_11213_1 and Ecto_sp6_S_contig40_11766_1 and Ecto_sp6_S_contig1_346_1 and Ecto_sp6_S_contig129_2593_1 and Ecto_sp6_S_contig133_3026_1) or (Ecto_sp6_S_contig129_2594_1) or (Ecto_sp6_S_contig1_345_1) or (Ecto_sp6_S_contig399_11213_1) or (Ecto_sp6_S_contig399_11213_1 and Ecto_sp6_S_contig133_3026_1 and Ecto_sp6_S_contig40_11766_1 and Ecto_sp6_S_contig129_2593_1) | -